Path2Models BMID000000140962: Aflatoxin biosynthesis
Organism: Geobacter uraniireducens (strain Rf4)
1 reaction and 4 genes.
The model assigns no subsystems; reactions are grouped by the KEGG pathway of their KEGG reaction, so a group may be only a fragment of its pathway. Arrows are two-way because the pipeline did not curate directions.

1. Acetyl-CoA:carbon-dioxide ligase (ADP-forming), EC 6.4.1.2
   H(+) + malonyl-CoA(5-) + ADP + phosphate <-> acetyl-CoA(4-) + ATP + bicarbonate  (intracellular)
   Genes: Gura_1825 or Gura_1826 or Gura_2506 or Gura_3279